Pathway: Metabolic pathways - Kosakonia calanthes (part 6 of 8)
KEGG pathway kca01100
Organism: Kosakonia calanthes (Prokaryotes > Bacteria > Enterobacteria > Kosakonia)
Derived from the reference map by orthology, which does not show that the pathway is active here.
Only part of this genome's gene assignments is listed here.

## Further reactions
  Succinate semialdehyde <=> Succinate. Succinate semialdehyde + NADP+ + H2O <=> Succinate + NADPH + H+ (R00714, EC 1.2.1.16). Catalysed by succinate-semialdehyde dehydrogenase: sad.
  Prephenate <=> L-Arogenate. Oxaloacetate + L-Arogenate <=> L-Aspartate + Prephenate (R01731, EC 2.6.1.57). Catalysed by aromatic-amino-acid transaminase: tyrB.
  L-Arogenate <=> L-Phenylalanine. L-Arogenate <=> L-Phenylalanine + H2O + CO2 (R00691, EC 4.2.1.51). Catalysed by chorismate mutase / prephenate dehydratase: pheA.
  N-Acetyl-D-glucosamine <=> N-Acetyl-D-glucosamine 6-phosphate. ATP + N-Acetyl-D-glucosamine <=> ADP + N-Acetyl-D-glucosamine 6-phosphate (R01201, EC 2.7.1.59). Catalysed by N-acetylglucosamine kinase: nagK (AAEY27_13255).
  L-Ornithine <=> Putrescine. L-Ornithine <=> Putrescine + CO2 (R00670, EC 4.1.1.17). Catalysed by ornithine decarboxylase: speF (AAEY27_01220).
  UDP-N-acetyl-alpha-D-glucosamine <=> UDP-N-acetyl-D-mannosamine (R00420, EC 5.1.3.14). Catalysed by UDP-N-acetylglucosamine 2-epimerase (non-hydrolysing): wecB (AAEY27_21340).
  Hexadecanoic acid <=> Palmitoyl-CoA. ATP + Hexadecanoic acid + CoA <=> AMP + Palmitoyl-CoA + Diphosphate (R01280, EC 6.2.1.3). Catalysed by long-chain-fatty-acid---CoA ligase: fadD (AAEY27_09770).
  Ubiquinone + NADH + H+ => Ubiquinol + NAD+. Ubiquinone + NADH + H+ + 4 H+ <=> Ubiquinol + NAD+ + 4 H+ (R11945, EC 7.1.1.2). Catalysed by NADH-quinone oxidoreductase subunit A: nuoA (AAEY27_07370); NADH-quinone oxidoreductase subunit B: nuoB (AAEY27_07375); NADH-quinone oxidoreductase subunit E: nuoE (AAEY27_07385); NADH-quinone oxidoreductase subunit F: nuoF (AAEY27_07390); NADH-quinone oxidoreductase subunit G: nuoG (AAEY27_07395); NADH-quinone oxidoreductase subunit H: nuoH (AAEY27_07400); NADH-quinone oxidoreductase subunit I: nuoI (AAEY27_07405); NADH-quinone oxidoreductase subunit J: nuoJ (AAEY27_07410); NADH-quinone oxidoreductase subunit K: nuoK (AAEY27_07415); NADH-quinone oxidoreductase subunit L: nuoL (AAEY27_07420); NADH-quinone oxidoreductase subunit M: nuoM (AAEY27_07425); NADH-quinone oxidoreductase subunit N: nuoN (AAEY27_07430).
  D-Ribose 5-phosphate <=> 5-Phospho-alpha-D-ribose 1-diphosphate. ATP + D-Ribose 5-phosphate <=> AMP + 5-Phospho-alpha-D-ribose 1-diphosphate (R01049, EC 2.7.6.1). Catalysed by ribose-phosphate pyrophosphokinase: prs (AAEY27_10405).
  2-Oxoadipate <=> Glutaryl-CoA. 2-Oxoadipate + CoA + NAD+ <=> Glutaryl-CoA + CO2 + NADH + H+ (R01933, EC 1.2.1.-). Catalysed by dihydrolipoyl dehydrogenase: lpdA; 2-oxoglutarate dehydrogenase E2 component (dihydrolipoamide succinyltransferase): odhB.
  Malonyl-[acyl-carrier protein] + Hexadecanoyl-[acp] <=> 3-Oxostearoyl-[acp]. Hexadecanoyl-[acp] + Malonyl-[acyl-carrier protein] <=> 3-Oxostearoyl-[acp] + Acyl-carrier protein + CO2 (R07762, EC 2.3.1.41). Catalysed by 3-oxoacyl-[acyl-carrier-protein] synthase I: fabB.
  (3R)-3-Hydroxyoctadecanoyl-[acyl-carrier protein] <=> (2E)-Octadecenoyl-[acp]. (3R)-3-Hydroxyoctadecanoyl-[acyl-carrier protein] <=> (2E)-Octadecenoyl-[acp] + H2O (R07764, EC 2.3.1.-, 4.2.1.-). Catalysed by 3-hydroxyacyl-[acyl-carrier-protein] dehydratase: fabZ.
  (2E)-Octadecenoyl-[acp] <=> Octadecanoyl-[acyl-carrier protein]. (2E)-Octadecenoyl-[acp] + NADH + H+ <=> Octadecanoyl-[acyl-carrier protein] + NAD+ (R07765, EC 1.3.1.9). Catalysed by enoyl-[acyl-carrier protein] reductase I: fabI.
  Octanoic acid <=> [Lipoyl-carrier protein E2]-N6-octanoyl-L-lysine. ATP + Octanoic acid + Lipoyl-carrier protein E2 <=> [Lipoyl-carrier protein E2]-N6-octanoyl-L-lysine + AMP + Diphosphate (R12429, EC 6.3.1.20). Catalysed by lipoate---protein ligase: lplA (AAEY27_18675).
  Retinol <=> Retinal. Retinol + NAD+ <=> Retinal + NADH + H+ (R02124, EC 1.1.1.1). Catalysed by alcohol dehydrogenase, propanol-preferring: adhP (AAEY27_10130).
  CoA <=> Acyl-carrier protein. CoA + Apo-[acyl-carrier protein] <=> Adenosine 3',5'-bisphosphate + Acyl-carrier protein (R01625, EC 2.7.8.7). Catalysed by holo-[acyl-carrier protein] synthase: acpS (AAEY27_06100), acpS (AAEY27_13930).
  Acyl-carrier protein <=> Pantetheine 4'-phosphate. Acyl-carrier protein + H2O <=> Pantetheine 4'-phosphate + Apo-[acyl-carrier protein] (R01623, EC 3.1.4.14). Catalysed by acyl carrier protein phosphodiesterase: acpH (AAEY27_16950).
  Pantetheine 4'-phosphate <=> Dephospho-CoA. Dephospho-CoA + H2O <=> Pantetheine 4'-phosphate + AMP (R03036, EC 3.6.1.9). Catalysed by nucleoside triphosphate diphosphatase: mazG (AAEY27_17550).
  (S)-3-Hydroxybutanoyl-CoA <=> (R)-3-Hydroxybutanoyl-CoA (R03276, EC 5.1.2.3). Catalysed by 3-hydroxyacyl-CoA dehydrogenase / enoyl-CoA hydratase / 3-hydroxybutyryl-CoA epimerase: fadJ; 3-hydroxyacyl-CoA dehydrogenase / enoyl-CoA hydratase / 3-hydroxybutyryl-CoA epimerase / enoyl-CoA isomerase: fadB.
  Propanoyl-CoA <=> Propanoyl phosphate. Propanoyl-CoA + Orthophosphate <=> Propanoyl phosphate + CoA (R00921, EC 2.3.1.8). Catalysed by phosphate acetyltransferase: pta.
  Propanoyl-CoA <=> 2-Methylacetoacetyl-CoA. Propanoyl-CoA + Acetyl-CoA <=> CoA + 2-Methylacetoacetyl-CoA (R00927, EC 2.3.1.16). Catalysed by acetyl-CoA acyltransferase: fadI, fadA.
  Fumarate <=> L-Aspartate. L-Aspartate <=> Fumarate + Ammonia (R00490, EC 4.3.1.1). Catalysed by aspartate ammonia-lyase: aspA (AAEY27_20080).
  L-Glutamate <=> L-Glutamine. L-Glutamine + H2O <=> L-Glutamate + Ammonia (R00256, EC 3.5.1.2, 6.3.5.5). Catalysed by glutaminase: glsB (AAEY27_11825); carbamoyl-phosphate synthase large subunit: carB; carbamoyl-phosphate synthase small subunit: carA.
  L-Glutamate <=> D-Glutamate (R00260, EC 5.1.1.3). Catalysed by glutamate racemase: murI (AAEY27_21515).
  2-Oxoglutarate <=> L-Glutamate. 2 L-Glutamate + NADP+ <=> L-Glutamine + 2-Oxoglutarate + NADPH + H+ (R00114, EC 1.4.1.13). Catalysed by glutamate synthase (NADPH) large chain: gltB.
  L-Glutamate <=> (S)-1-Pyrroline-5-carboxylate. (S)-1-Pyrroline-5-carboxylate + NAD+ + 2 H2O <=> L-Glutamate + NADH + H+ (R00707, EC 1.2.1.88). Catalysed by RHH-type transcriptional regulator, proline utilization regulon repressor / proline dehydrogenase / delta 1-pyrroline-5-carboxylate dehydrogenase: putA.
  2-Hydroxy-3-oxopropanoate <=> 2-Dehydro-3-deoxy-D-glucarate. 2-Hydroxy-3-oxopropanoate + Pyruvate <=> 2-Dehydro-3-deoxy-D-glucarate (R03277, EC 4.1.2.20). Catalysed by 2-dehydro-3-deoxyglucarate aldolase: garL (AAEY27_02970).
  Glyoxylate <=> Glycolate. Glycolate + NADP+ <=> Glyoxylate + NADPH + H+ (R00465, EC 1.1.1.79). Catalysed by glyoxylate/hydroxypyruvate/2-ketogluconate reductase: ghrB; glyoxylate/hydroxypyruvate reductase: ghrA.
  L-erythro-4-Hydroxyglutamate <=> L-1-Pyrroline-3-hydroxy-5-carboxylate. L-1-Pyrroline-3-hydroxy-5-carboxylate + NAD+ + 2 H2O <=> L-erythro-4-Hydroxyglutamate + NADH + H+ (R04444, EC 1.2.1.88). Catalysed by RHH-type transcriptional regulator, proline utilization regulon repressor / proline dehydrogenase / delta 1-pyrroline-5-carboxylate dehydrogenase: putA.
  L-erythro-4-Hydroxyglutamate <=> L-1-Pyrroline-3-hydroxy-5-carboxylate. L-1-Pyrroline-3-hydroxy-5-carboxylate + NADP+ + 2 H2O <=> L-erythro-4-Hydroxyglutamate + NADPH + H+ (R04445, EC 1.2.1.88). Catalysed by RHH-type transcriptional regulator, proline utilization regulon repressor / proline dehydrogenase / delta 1-pyrroline-5-carboxylate dehydrogenase: putA.
  L-erythro-4-Hydroxyglutamate <=> L-4-Hydroxyglutamate semialdehyde. L-erythro-4-Hydroxyglutamate + NADH + H+ <=> L-4-Hydroxyglutamate semialdehyde + NAD+ + H2O (R05051, EC 1.2.1.88). Catalysed by RHH-type transcriptional regulator, proline utilization regulon repressor / proline dehydrogenase / delta 1-pyrroline-5-carboxylate dehydrogenase: putA.
  Glycolaldehyde <=> Glycolate. Glycolaldehyde + NAD+ + H2O <=> Glycolate + NADH + H+ (R01333, EC 1.2.1.21). Catalysed by lactaldehyde dehydrogenase / glycolaldehyde dehydrogenase: aldA (AAEY27_11055).
  Pyridoxine <=> Pyridoxine phosphate. ATP + Pyridoxine <=> ADP + Pyridoxine phosphate (R01909, EC 2.7.1.35). Catalysed by pyridoxine kinase: pdxK (AAEY27_06665), pdxY (AAEY27_12345).
  Glycine <=> L-2-Amino-3-oxobutanoic acid. Acetyl-CoA + Glycine <=> CoA + L-2-Amino-3-oxobutanoic acid (R00371, EC 2.3.1.29). Catalysed by glycine C-acetyltransferase: kbl (AAEY27_00715).
  Glycine <=> L-Threonine. L-Threonine <=> Glycine + Acetaldehyde (R00751, EC 4.1.2.48). Catalysed by threonine aldolase: ltaE (AAEY27_14495).
  L-Threonine <=> L-2-Amino-3-oxobutanoic acid. L-Threonine + NAD+ <=> L-2-Amino-3-oxobutanoic acid + NADH + H+ (R01465, EC 1.1.1.103). Catalysed by threonine 3-dehydrogenase: tdh (AAEY27_00720).
  Ammonia <=> Hydroxylamine. Ammonia + NAD+ + H2O <=> Hydroxylamine + NADH + H+ (R00143, EC 1.7.99.1). Catalysed by hydroxylamine reductase: hcp (AAEY27_14475).
  L-Aspartate <=> D-Aspartate (R00491, EC 5.1.1.13). Catalysed by aspartate racemase: AAEY27_19840.
  Pyruvate <=> (S)-Lactate. (S)-Lactate + 2 Ferricytochrome c <=> Pyruvate + 2 Ferrocytochrome c + 2 H+ (R00196, EC 1.1.2.3). Catalysed by L-lactate dehydrogenase (cytochrome): lldD (AAEY27_00775).
  Acetate <=> Acetyl adenylate. ATP + Acetate <=> Diphosphate + Acetyl adenylate (R00316, EC 6.2.1.1). Catalysed by acetyl-CoA synthetase: acs.
  Acetyl adenylate <=> Acetyl-CoA. Acetyl adenylate + CoA <=> AMP + Acetyl-CoA (R00236, EC 6.2.1.1). Catalysed by acetyl-CoA synthetase: acs.
  Methylphosphonate <=> alpha-D-Ribose 1-methylphosphonate 5-triphosphate. ATP + Methylphosphonate <=> alpha-D-Ribose 1-methylphosphonate 5-triphosphate + Adenine (R10185, EC 2.7.8.37). Catalysed by alpha-D-ribose 1-methylphosphonate 5-triphosphate synthase subunit PhnL: phnL (AAEY27_20305); alpha-D-ribose 1-methylphosphonate 5-triphosphate synthase subunit PhnH: phnH (AAEY27_20285); alpha-D-ribose 1-methylphosphonate 5-triphosphate synthase subunit PhnG: phnG (AAEY27_20280).
  alpha-D-Ribose 1-methylphosphonate 5-triphosphate <=> alpha-D-Ribose 1-methylphosphonate 5-phosphate. alpha-D-Ribose 1-methylphosphonate 5-triphosphate + H2O <=> alpha-D-Ribose 1-methylphosphonate 5-phosphate + Diphosphate (R10186, EC 3.6.1.63). Catalysed by alpha-D-ribose 1-methylphosphonate 5-triphosphate diphosphatase: phnM (AAEY27_20310).
  alpha-D-Ribose 1,2-cyclic phosphate 5-phosphate <=> D-Ribose 1,5-bisphosphate. alpha-D-Ribose 1,2-cyclic phosphate 5-phosphate + H2O <=> D-Ribose 1,5-bisphosphate (R10205, EC 3.1.4.55). Catalysed by phosphoribosyl 1,2-cyclic phosphate phosphodiesterase: phnP (AAEY27_20320).
  D-Ribose 1,5-bisphosphate <=> 5-Phospho-alpha-D-ribose 1-diphosphate. D-Ribose 1,5-bisphosphate + ATP <=> 5-Phospho-alpha-D-ribose 1-diphosphate + ADP (R06836, EC 2.7.4.23). Catalysed by ribose 1,5-bisphosphokinase: phnN (AAEY27_20315).
  Methylglyoxal <=> Pyruvate. Methylglyoxal + NAD+ + H2O <=> Pyruvate + NADH + H+ (R00203, EC 1.2.1.22). Catalysed by lactaldehyde dehydrogenase / glycolaldehyde dehydrogenase: aldA.
  Acetyl phosphate <=> Acetate. Acetyl phosphate + H2O <=> Acetate + Orthophosphate (R00317, EC 3.6.1.7). Catalysed by acylphosphatase: yccX (AAEY27_14060).
  Pyruvate <=> Acetyl-CoA. Acetyl-CoA + Formate <=> CoA + Pyruvate (R00212, EC 2.3.1.54). Catalysed by formate C-acetyltransferase: pflB (AAEY27_14340).
  Pyruvate <=> (R)-Lactate. (R)-Lactate + NAD+ <=> Pyruvate + NADH + H+ (R00704, EC 1.1.1.28). Catalysed by D-lactate dehydrogenase (quinone): dld (AAEY27_07895).
  Pyruvate <=> L-Cysteine. L-Cysteine + H2O <=> Hydrogen sulfide + Pyruvate + Ammonia (R00782, EC 4.4.1.1, 4.4.1.13). Catalysed by cystathionine gamma-lyase: AAEY27_04485; cysteine-S-conjugate beta-lyase: metC.
  L-Cystine <=> Thiocysteine. L-Cystine + H2O <=> Pyruvate + Ammonia + Thiocysteine (R02408, EC 4.4.1.1, 4.4.1.13). Catalysed by cystathionine gamma-lyase: AAEY27_04485; cysteine-S-conjugate beta-lyase: metC.
  Pyruvate <=> Mercaptopyruvate. Mercaptopyruvate + Thioredoxin <=> Hydrogen sulfide + Pyruvate + Thioredoxin disulfide (R03105, EC 2.8.1.2). Catalysed by thiosulfate/3-mercaptopyruvate sulfurtransferase: sseA (AAEY27_06275).
  D-Cysteine <=> Pyruvate. D-Cysteine + H2O <=> Hydrogen sulfide + Ammonia + Pyruvate (R01874, EC 4.4.1.15). Catalysed by D-cysteine desulfhydrase: dcyD (AAEY27_09175).
  Pyruvate <=> Acetate. Pyruvate + Ubiquinone + H2O <=> Acetate + Ubiquinol + CO2 (R03145, EC 1.2.5.1). Catalysed by pyruvate dehydrogenase (quinone): poxB (AAEY27_14490).
  L-Cysteine + [Enzyme]-cysteine <=> [Enzyme]-S-sulfanylcysteine. [Enzyme]-cysteine + L-Cysteine <=> [Enzyme]-S-sulfanylcysteine + L-Alanine (R07460, EC 2.8.1.7). Catalysed by cysteine desulfurase: iscS (AAEY27_06220).
  Pyruvate <=> (R)-Lactate. (R)-Lactate + Quinone <=> Pyruvate + Hydroquinone (R11591, EC 1.1.5.12). Catalysed by D-lactate dehydrogenase (quinone): dld.
  Methylglyoxal <=> Hydroxyacetone. Methylglyoxal + NADPH + H+ <=> Hydroxyacetone + NADP+ (R02528, EC 1.1.1.-). Catalysed by NADP-dependent alcohol dehydrogenase: yqhD (AAEY27_03670).
  Phosphoenolpyruvate <=> Pyruvate. Nucleoside triphosphate + Pyruvate <=> NDP + Phosphoenolpyruvate (R02320, EC 2.7.1.40). Catalysed by pyruvate kinase: pyk, pykF.
  Oxaloacetate <=> L-Aspartate. L-Aspartate + H2O + Oxygen <=> Oxaloacetate + Ammonia + Hydrogen peroxide (R00357, EC 1.4.3.16). Catalysed by L-aspartate oxidase: nadB.
  L-Threonine O-3-phosphate <=> D-1-Aminopropan-2-ol O-phosphate. L-Threonine O-3-phosphate <=> D-1-Aminopropan-2-ol O-phosphate + CO2 (R06530, EC 4.1.1.81). Catalysed by threonine-phosphate decarboxylase: cobD (AAEY27_15560).
  Glyoxylate <=> Glycolate. Glycolate + NAD+ <=> Glyoxylate + NADH + H+ (R00717, EC 1.1.1.29). Catalysed by glycerate dehydrogenase: AAEY27_17160.
  2-Oxoglutarate <=> Succinyl-CoA. 2-Oxoglutarate + CoA + NAD+ <=> Succinyl-CoA + CO2 + NADH + H+ (R08549, EC 1.2.1.105). Catalysed by 2-oxoglutarate dehydrogenase E1 component: sucA; dihydrolipoyl dehydrogenase: lpdA; 2-oxoglutarate dehydrogenase E2 component (dihydrolipoamide succinyltransferase): odhB.
  D-Glutamate <=> D-Glutamine. D-Glutamine + H2O <=> D-Glutamate + Ammonia (R01579, EC 3.5.1.2). Catalysed by glutaminase: glsB.
  Succinate semialdehyde <=> 2,4-Dihydroxyhept-2-enedioate. Succinate semialdehyde + Pyruvate <=> 2,4-Dihydroxyhept-2-enedioate (R01647, EC 4.1.2.52). Catalysed by 4-hydroxy-2-oxoheptanedioate aldolase: AAEY27_17170.
  2-Methylprop-2-enoyl-CoA <=> (S)-3-Hydroxyisobutyryl-CoA. 2-Methylprop-2-enoyl-CoA + H2O <=> (S)-3-Hydroxyisobutyryl-CoA (R04224, EC 4.2.1.17). Catalysed by 3-hydroxyacyl-CoA dehydrogenase / enoyl-CoA hydratase / 3-hydroxybutyryl-CoA epimerase: fadJ; 3-hydroxyacyl-CoA dehydrogenase / enoyl-CoA hydratase / 3-hydroxybutyryl-CoA epimerase / enoyl-CoA isomerase: fadB.
  (9Z,12Z,15Z)-Octadecatrienoic acid <=> Phosphatidylcholine. Phosphatidylcholine + H2O <=> 1-Acyl-sn-glycero-3-phosphocholine + (9Z,12Z,15Z)-Octadecatrienoic acid (R07859, EC 3.1.1.4). Catalysed by phospholipase A1/A2: pldA (AAEY27_21190).
  (9Z,12Z,15Z)-Octadecatrienoic acid <=> Phosphatidylcholine. Phosphatidylcholine + H2O <=> 2-Acyl-sn-glycero-3-phosphocholine + (9Z,12Z,15Z)-Octadecatrienoic acid (R07860, EC 3.1.1.32). Catalysed by phospholipase A1/A2: pldA.
  2-Phenylacetamide <=> Phenylacetic acid. 2-Phenylacetamide + H2O <=> Phenylacetic acid + Ammonia (R02540, EC 3.5.1.4). Catalysed by amidase: AAEY27_06810.
  L-Phenylalanine <=> 2-Phenylacetamide. L-Phenylalanine + Oxygen <=> 2-Phenylacetamide + CO2 (R00698, EC 1.11.1.21). Catalysed by catalase-peroxidase: katG (AAEY27_10150).
  Mandelonitrile <=> Prunasin. Prunasin + H2O <=> Mandelonitrile + D-Glucose (R02558, EC 3.2.1.21). Catalysed by beta-glucosidase: bglX (AAEY27_07900).
  Prunasin <=> Amygdalin. Prunasin + D-Glucose <=> Amygdalin + H2O (R02985, EC 3.2.1.21). Catalysed by beta-glucosidase: bglX.
  Quercetin <=> Isoquercitrin. Isoquercitrin + H2O <=> Quercetin + beta-D-Glucose (R13065, EC 3.2.1.21). Catalysed by beta-glucosidase: bglX.
  4-Coumaryl alcohol <=> p-Hydroxyphenyl lignin (R04007, EC 1.11.1.21). Catalysed by catalase-peroxidase: katG.
  Coniferyl alcohol <=> Guaiacyl lignin (R02596, EC 1.11.1.21). Catalysed by catalase-peroxidase: katG.
  Sinapyl alcohol <=> Syringyl lignin (R03919, EC 1.11.1.21). Catalysed by catalase-peroxidase: katG.
  Itaconate <=> Itaconyl-CoA. ATP + Itaconate + CoA <=> ADP + Orthophosphate + Itaconyl-CoA (R02404, EC 6.2.1.5). Catalysed by succinyl-CoA synthetase alpha subunit: sucD; succinyl-CoA synthetase beta subunit: sucC.
  Glycerone phosphate <=> Methylglyoxal. Glycerone phosphate <=> Methylglyoxal + Orthophosphate (R01016, EC 4.2.3.3). Catalysed by methylglyoxal synthase: mgsA (AAEY27_14080).
  D-Ribulose 5-phosphate <=> D-Ribulose. ATP + D-Ribulose <=> ADP + D-Ribulose 5-phosphate (R01526, EC 2.7.1.16). Catalysed by L-ribulokinase: araB (AAEY27_18385).
  GTP <=> GMP. GTP + H2O <=> GMP + Diphosphate (R00426, EC 3.6.1.9). Catalysed by nucleoside triphosphate diphosphatase: mazG.
  GTP <=> Guanosine 3'-diphosphate 5'-triphosphate. ATP + GTP <=> AMP + Guanosine 3'-diphosphate 5'-triphosphate (R00429, EC 2.7.6.5). Catalysed by GTP pyrophosphokinase: relA (AAEY27_17555); GTP diphosphokinase / guanosine-3',5'-bis(diphosphate) 3'-diphosphatase: spoT (AAEY27_00560).
  Guanosine 3'-diphosphate 5'-triphosphate <=> Guanosine 3',5'-bis(diphosphate). Guanosine 3'-diphosphate 5'-triphosphate + H2O <=> Guanosine 3',5'-bis(diphosphate) + Orthophosphate (R03409, EC 3.6.1.11, 3.6.1.40). Catalysed by exopolyphosphatase / guanosine-5'-triphosphate,3'-diphosphate pyrophosphatase: ppx (AAEY27_06400), gppA (AAEY27_21375).
  Guanosine 3',5'-bis(diphosphate) <=> GDP. Guanosine 3',5'-bis(diphosphate) + H2O <=> GDP + Diphosphate (R00336, EC 3.1.7.2). Catalysed by GTP diphosphokinase / guanosine-3',5'-bis(diphosphate) 3'-diphosphatase: spoT.
  GDP <=> GTP. GTP + Pyruvate <=> GDP + Phosphoenolpyruvate (R00430, EC 2.7.1.40). Catalysed by pyruvate kinase: pyk, pykF.
  GTP <=> 3',5'-Cyclic GMP. GTP <=> 3',5'-Cyclic GMP + Diphosphate (R00434, EC 4.6.1.1). Catalysed by adenylate cyclase, class 1: cyaA (AAEY27_21255).
  Guanine <=> GMP. GMP + Diphosphate <=> Guanine + 5-Phospho-alpha-D-ribose 1-diphosphate (R01229, EC 2.4.2.22, 2.4.2.8). Catalysed by hypoxanthine phosphoribosyltransferase: hpt (AAEY27_18080); xanthine phosphoribosyltransferase: gpt (AAEY27_17395).
  Xanthine <=> Xanthosine 5'-phosphate. Xanthosine 5'-phosphate + Diphosphate <=> Xanthine + 5-Phospho-alpha-D-ribose 1-diphosphate (R02142, EC 2.4.2.22, 2.4.2.8). Catalysed by hypoxanthine phosphoribosyltransferase: hpt; xanthine phosphoribosyltransferase: gpt.
  Xanthosine 5'-phosphate <=> Xanthosine. Xanthosine 5'-phosphate + H2O <=> Xanthosine + Orthophosphate (R02719, EC 3.1.3.5). Catalysed by 5'/3'-nucleotidase: surE.
  Xanthosine <=> Xanthine. Xanthosine + Orthophosphate <=> Xanthine + alpha-D-Ribose 1-phosphate (R02297, EC 2.4.2.1). Catalysed by purine-nucleoside phosphorylase: deoD; purine/pyrimidine-nucleoside phosphorylase: ppnP.
  dGTP <=> Deoxyguanosine. dGTP + H2O <=> Deoxyguanosine + Triphosphate (R01856, EC 3.1.5.1). Catalysed by dGTPase: dgt (AAEY27_17945).
  Deoxyguanosine <=> dGMP. dGMP + H2O <=> Deoxyguanosine + Orthophosphate (R01968, EC 3.1.3.5, 3.1.3.89). Catalysed by 5'/3'-nucleotidase: surE; 5'-deoxynucleotidase: yfbR (AAEY27_07355).
  Deoxyguanosine <=> Guanine. Deoxyguanosine + Orthophosphate <=> Guanine + 2-Deoxy-D-ribose 1-phosphate (R01969, EC 2.4.2.1). Catalysed by purine-nucleoside phosphorylase: deoD.
  GTP <=> dGTP. GTP + Formate <=> dGTP + CO2 + H2O (R11633, EC 1.1.98.6). Catalysed by ribonucleoside-triphosphate reductase (formate): nrdD (AAEY27_19470).
  Dihydrofolate <=> Folate. Dihydrofolate + NAD+ <=> Folate + NADH + H+ (R02235, EC 1.5.1.3). Catalysed by dihydrofolate reductase: folA.
  Folate <=> Tetrahydrofolate. Tetrahydrofolate + 2 NAD+ <=> Folate + 2 NADH + 2 H+ (R00937, EC 1.5.1.3). Catalysed by dihydrofolate reductase: folA.
  Tetrahydrofolate <=> 10-Formyltetrahydrofolate. 10-Formyltetrahydrofolate + H2O <=> Formate + Tetrahydrofolate (R00944, EC 3.5.1.10). Catalysed by formyltetrahydrofolate deformylase: purU (AAEY27_10550).
  Tetrahydrofolate <=> 10-Formyltetrahydrofolate. L-Methionyl-tRNA + 10-Formyltetrahydrofolate <=> Tetrahydrofolate + N-Formylmethionyl-tRNA (R03940, EC 2.1.2.9). Catalysed by methionyl-tRNA formyltransferase: fmt (AAEY27_02255).
  Tetrahydrofolate <=> 5,10-Methenyltetrahydrofolate. 5'-Phosphoribosylglycinamide + 5,10-Methenyltetrahydrofolate + H2O <=> 5'-Phosphoribosyl-N-formylglycinamide + Tetrahydrofolate (R04326, EC 2.1.2.2). Catalysed by phosphoribosylglycinamide formyltransferase 1: purN.
  Folate <=> Tetrahydrofolate. Tetrahydrofolate + 2 NADP+ <=> Folate + 2 NADPH + 2 H+ (R00940, EC 1.5.1.3). Catalysed by dihydrofolate reductase: folA.
  Dihydrofolate <=> Folate. Dihydrofolate + NADP+ <=> Folate + NADPH + H+ (R02236, EC 1.5.1.3). Catalysed by dihydrofolate reductase: folA.
  Thiosulfate <=> Sulfite. Thiosulfate + Cyanide ion <=> Sulfite + Thiocyanate (R01931, EC 2.8.1.1). Catalysed by thiosulfate/3-mercaptopyruvate sulfurtransferase: sseA; thiosulfate sulfurtransferase: glpE (AAEY27_01660).
  P1,P4-Bis(5'-adenosyl)tetraphosphate <=> ADP. P1,P4-Bis(5'-adenosyl)tetraphosphate + H2O <=> 2 ADP (R00125, EC 3.6.1.41). Catalysed by bis(5'-nucleosyl)-tetraphosphatase (symmetrical): apaH (AAEY27_18445).
  AMP <=> Adenine. AMP + H2O <=> Adenine + D-Ribose 5-phosphate (R00182, EC 3.2.2.4). Catalysed by pyrimidine/purine-5'-nucleotide nucleosidase: ppnN (AAEY27_17615).
  Adenosine <=> Adenine. Adenosine + Orthophosphate <=> Adenine + alpha-D-Ribose 1-phosphate (R01561, EC 2.4.2.1). Catalysed by purine-nucleoside phosphorylase: deoD; purine-nucleoside/S-methyl-5'-thioadenosine phosphorylase / adenosine deaminase: yfiH; purine/pyrimidine-nucleoside phosphorylase: ppnP.
  AMP <=> Adenine. AMP + Diphosphate <=> Adenine + 5-Phospho-alpha-D-ribose 1-diphosphate (R00190, EC 2.4.2.7). Catalysed by adenine phosphoribosyltransferase: apt (AAEY27_16415).
  ATP <=> AMP. ATP + H2O <=> AMP + Diphosphate (R00087, EC 3.6.1.9). Catalysed by nucleoside triphosphate diphosphatase: mazG.
  ATP <=> 3',5'-Cyclic AMP. ATP <=> 3',5'-Cyclic AMP + Diphosphate (R00089, EC 4.6.1.1). Catalysed by adenylate cyclase, class 1: cyaA.
  dATP <=> dADP. dATP + Pyruvate <=> dADP + Phosphoenolpyruvate (R01138, EC 2.7.1.40). Catalysed by pyruvate kinase: pyk, pykF.
  dADP <=> dAMP. ATP + dAMP <=> ADP + dADP (R01547, EC 2.7.4.3). Catalysed by adenylate kinase: adk.
  dAMP <=> Deoxyadenosine. dAMP + H2O <=> Deoxyadenosine + Orthophosphate (R02088, EC 3.1.3.5, 3.1.3.89). Catalysed by 5'/3'-nucleotidase: surE; 5'-deoxynucleotidase: yfbR.
  Deoxyadenosine <=> Deoxyinosine. Deoxyadenosine + H2O <=> Deoxyinosine + Ammonia (R02556, EC 3.5.4.4). Catalysed by adenosine deaminase: add.
  Deoxyadenosine <=> Adenine. Deoxyadenosine + Orthophosphate <=> Adenine + 2-Deoxy-D-ribose 1-phosphate (R02557, EC 2.4.2.1). Catalysed by purine-nucleoside phosphorylase: deoD.
  ATP <=> dATP. ATP + Formate <=> dATP + CO2 + H2O (R11634, EC 1.1.98.6). Catalysed by ribonucleoside-triphosphate reductase (formate): nrdD.
  Methanesulfonic acid <=> Sulfite. Methanesulfonic acid + Reduced FMN + Oxygen <=> FMN + Sulfite + H2O + Formaldehyde (R10206, EC 1.14.14.34, 1.14.14.5). Catalysed by FMN reductase: ssuE (AAEY27_14175); alkanesulfonate monooxygenase: ssuD (AAEY27_14185).
  Cob(I)yrinate a,c diamide <=> Adenosyl cobyrinate a,c diamide. Cob(I)yrinate a,c diamide + ATP <=> Adenosyl cobyrinate a,c diamide + Triphosphate (R05220, EC 2.5.1.17). Catalysed by cob(I)alamin adenosyltransferase: cobO.
  1-(5'-Phosphoribosyl)-5-amino-4-imidazolecarboxamide <=> 5-Amino-4-imidazolecarboxyamide. 1-(5'-Phosphoribosyl)-5-amino-4-imidazolecarboxamide + Diphosphate <=> 5-Amino-4-imidazolecarboxyamide + 5-Phospho-alpha-D-ribose 1-diphosphate (R04378, EC 2.4.2.7). Catalysed by adenine phosphoribosyltransferase: apt.
  Hypoxanthine <=> Deoxyinosine. Deoxyinosine + Orthophosphate <=> Hypoxanthine + 2-Deoxy-D-ribose 1-phosphate (R02748, EC 2.4.2.1). Catalysed by purine-nucleoside phosphorylase: deoD.
  IMP <=> Hypoxanthine. IMP + Diphosphate <=> Hypoxanthine + 5-Phospho-alpha-D-ribose 1-diphosphate (R01132, EC 2.4.2.8). Catalysed by hypoxanthine phosphoribosyltransferase: hpt.
  Dimethylallyl diphosphate <=> tRNA containing 6-isopentenyladenosine. Dimethylallyl diphosphate + tRNA adenine <=> Diphosphate + tRNA containing 6-isopentenyladenosine (R01122, EC 2.5.1.75). Catalysed by tRNA dimethylallyltransferase: miaA (AAEY27_19900).
  3-Methyl-2-oxobutanoic acid <=> L-Valine. L-Valine + Pyruvate <=> 3-Methyl-2-oxobutanoic acid + L-Alanine (R01215, EC 2.6.1.66). Catalysed by valine--pyruvate aminotransferase: avtA (AAEY27_00855).
  2-Oxobutanoate <=> Propanoyl-CoA. 2-Oxobutanoate + CoA <=> Propanoyl-CoA + Formate (R06987, EC 2.3.1.54). Catalysed by formate C-acetyltransferase: pflB.
  alpha-D-Glucose <=> D-Fructose (R00878, EC 5.3.1.5). Catalysed by xylose isomerase: xylA (AAEY27_00890).
  D-Fructose <=> D-Fructose 6-phosphate. ATP + D-Fructose <=> ADP + D-Fructose 6-phosphate (R00760, EC 2.7.1.4). Catalysed by fructokinase: mak (AAEY27_17005).
  D-Fructose 1-phosphate <=> Glycerone phosphate. D-Fructose 1-phosphate <=> Glycerone phosphate + D-Glyceraldehyde (R02568, EC 4.1.2.13). Catalysed by fructose-bisphosphate aldolase, class I: fbaB.
  D-Fructose 1-phosphate <=> D-Fructose 1,6-bisphosphate. ATP + D-Fructose 1-phosphate <=> ADP + D-Fructose 1,6-bisphosphate (R13203, EC 2.7.1.56). Catalysed by 1-phosphofructokinase: fruK (AAEY27_07720).
  D-Mannose <=> D-Mannose 6-phosphate. Protein N(pi)-phospho-L-histidine + D-Mannose <=> Protein histidine + D-Mannose 6-phosphate (R02630, EC 2.7.1.191). Catalysed by mannose PTS system EIIAB component: manX (AAEY27_09715).
  D-Fructose <=> D-Fructose 1-phosphate. Protein N(pi)-phospho-L-histidine + D-Fructose <=> Protein histidine + D-Fructose 1-phosphate (R03232, EC 2.7.1.202). Catalysed by fructose PTS system EIIBC or EIIC component: fruA (AAEY27_07725).
  alpha-D-Glucose <=> beta-D-Glucose (R01602, EC 5.1.3.3). Catalysed by aldose 1-epimerase: galM.
  beta-D-Glucose <=> beta-D-Glucose 6-phosphate. ATP + beta-D-Glucose <=> ADP + beta-D-Glucose 6-phosphate (R01600, EC 2.7.1.2). Catalysed by glucokinase: glk.
  alpha-D-Glucose 6-phosphate <=> alpha-D-Glucose. Protein N(pi)-phospho-L-histidine + D-Glucose <=> Protein histidine + alpha-D-Glucose 6-phosphate (R02738, EC 2.7.1.199). Catalysed by sugar PTS system EIIA component: crr (AAEY27_06670); glucose PTS system EIICB or EIICBA component: ptsG (AAEY27_13345).
  CTP <=> CMP. CTP + H2O <=> CMP + Diphosphate (R00515, EC 3.6.1.9). Catalysed by nucleoside triphosphate diphosphatase: mazG.
  CMP <=> Cytosine. CMP + H2O <=> Cytosine + D-Ribose 5-phosphate (R00510, EC 3.2.2.10). Catalysed by pyrimidine/purine-5'-nucleotide nucleosidase: ppnN.
  CMP <=> Cytidine. CMP + H2O <=> Cytidine + Orthophosphate (R00511, EC 3.1.3.5, 3.1.3.-). Catalysed by 5'/3'-nucleotidase: surE; pyrimidine 5'-nucleotidase: yjjG (AAEY27_18725).
  Cytidine <=> Uridine. Cytidine + H2O <=> Uridine + Ammonia (R01878, EC 3.5.4.5). Catalysed by cytidine deaminase: cdd (AAEY27_07805).
  Uridine <=> Uracil. Uridine + H2O <=> Uracil + D-Ribose (R01080, EC 3.2.2.3, 3.2.2.8). Catalysed by non-specific riboncleoside hydrolase: rihC (AAEY27_18485).
  Uracil <=> Cytosine. Cytosine + H2O <=> Uracil + Ammonia (R00974, EC 3.5.4.1). Catalysed by cytosine/creatinine deaminase: AAEY27_01890.
  Cytidine <=> Cytosine. Cytidine + H2O <=> Cytosine + D-Ribose (R02137, EC 3.2.2.8). Catalysed by non-specific riboncleoside hydrolase: rihC.
  Cytidine <=> Cytosine. Cytidine + Orthophosphate <=> Cytosine + alpha-D-Ribose 1-phosphate (R02296, EC 2.4.2.2). Catalysed by purine/pyrimidine-nucleoside phosphorylase: ppnP.
  CMP <=> Cytidine. ATP + Cytidine <=> ADP + CMP (R00513, EC 2.7.1.48). Catalysed by uridine kinase: udk (AAEY27_08090).
  CMP <=> Cytidine. UTP + Cytidine <=> UDP + CMP (R00516). Catalysed by uridine kinase: udk.
